Cardiolipin Biosynthesis CL(22:5(4Z,7Z,10Z,13Z,16Z)/14:0/16:0/20:2(11Z,14Z)) (SMP0673194)

Organism: Rattus norvegicus
Category: Metabolite Pathway / Metabolic
Propagated by homology from SMP0229565

Summary
Cardiolipin (CL) is an important component of the inner mitochondrial membrane where it constitutes about 20% of the total lipid composition. It is essential for the optimal function of numerous enzymes that are involved in mitochondrial energy metabolism (Wikipedia). Cardiolipin biosynthesis occurs mainly in the mitochondria, but there also exists an alternative synthesis route for CDP-diacylglycerol that takes place in the endoplasmic reticulum. This second route may supplement this pathway. All membrane-localized enzymes are coloured dark green in the image. First, dihydroxyacetone phosphate (or glycerone phosphate) from glycolysis is used by the cytosolic enzyme glycerol-3-phosphate dehydrogenase [NAD(+)] to synthesize sn-glycerol 3-phosphate. Second, the mitochondrial outer membrane enzyme glycerol-3-phosphate acyltransferase esterifies an acyl-group to the sn-1 position of sn-glycerol 3-phosphate to form 1-acyl-sn-glycerol 3-phosphate (lysophosphatidic acid or LPA). Third, the enzyme 1-acyl-sn-glycerol-3-phosphate acyltransferase converts LPA into phosphatidic acid (PA or 1,2-diacyl-sn-glycerol 3-phosphate) by esterifying an acyl-group to the sn-2 position of the glycerol backbone. PA is then transferred to the inner mitochondrial membrane to continue cardiolipin synthesis. Fourth, magnesium-dependent phosphatidate cytidylyltransferase catalyzes the conversion of PA into CDP-diacylglycerol. Fifth, CDP-diacylglycerol--glycerol-3-phosphate 3-phosphatidyltransferase synthesizes phosphatidylglycerophosphate (PGP). Sixth, phosphatidylglycerophosphatase and protein-tyrosine phosphatase dephosphorylates PGP to form phosphatidylglycerol (PG). Last, cardiolipin synthase catalyzes the synthesis of cardiolipin by transferring a phosphatidyl group from a second CDP-diacylglycerol to PG. It requires a divalent metal cation cofactor.

References
PMID 15057822, PMID 22673903, PMID 15489334, PMID 15632090